Valine, leucine and isoleucine metabolism in Saccharomyces cerevisiae S288C
Subsystem of Model Exported from COBRA Toolbox (hongzhonglu/yeast_GEM_multi_omics_analysis), a genome-scale metabolic model of Saccharomyces cerevisiae S288C. It holds 17 reactions and 10 genes.

1. 2-aceto-2-hydroxybutanoate synthase
   2-oxobutanoate + H+ + pyruvate -> (S)-2-acetyl-2-hydroxybutanoate + CO2  (cytoplasm)
   Genes: (ILV6 [YCL009C] and ILV2 [YMR108W]) or ILV2 [YMR108W]

2. ketol-acid reductoisomerase (2-aceto-2-hydroxybutanoate)
   (S)-2-acetyl-2-hydroxybutanoate + H+ + NADPH -> (2R,3R)-2,3-dihydroxy-3-methylpentanoate + NADP(+)  (cytoplasm)
   Genes: ILV5 [YLR355C]

3. dihydroxy-acid dehydratase (2,3-dihydroxy-3-methylpentanoate)
   (2R,3R)-2,3-dihydroxy-3-methylpentanoate -> (S)-3-methyl-2-oxopentanoate + H2O  (cytoplasm)
   Genes: ILV3 [YJR016C]

4. 2-oxo-4-methyl-3-carboxypentanoate decarboxylation
   (2S)-2-isopropyl-3-oxosuccinate + H+ -> 4-methyl-2-oxopentanoate + CO2  (cytoplasm)

5. 3-isopropylmalate dehydratase
   (2R,3S)-3-isopropylmalate <-> 2-isopropylmaleic acid + H2O  (cytoplasm)
   Genes: LEU1 [YGL009C]

6. 2-isopropylmalate hydratase
   2-isopropylmaleic acid + H2O <-> 2-isopropylmalate  (cytoplasm)
   Genes: LEU1 [YGL009C]

7. 3-isopropylmalate dehydrogenase
   (2R,3S)-3-isopropylmalate + NAD -> (2S)-2-isopropyl-3-oxosuccinate + H+ + NADH  (cytoplasm)
   Genes: LEU2 [YCL018W]

8. 2-oxo-4-methyl-3-carboxypentanoate decarboxylation
   (2S)-2-isopropyl-3-oxosuccinate + H+ -> 4-methyl-2-oxopentanoate + CO2  (cytoplasm)

9. leucine transaminase
   2-oxoglutarate + L-leucine <-> 4-methyl-2-oxopentanoate + L-glutamate  (cytoplasm)
   Genes: BAT2 [YJR148W]

10. isoleucine transaminase
   2-oxoglutarate + L-isoleucine <-> (S)-3-methyl-2-oxopentanoate + L-glutamate  (cytoplasm)
   Genes: BAT2 [YJR148W]

11. acetolactate synthase
   H+ + 2 pyruvate -> 2-acetyllactic acid + CO2  (cytoplasm)
   Genes: (ILV6 [YCL009C] and ILV2 [YMR108W]) or ILV2 [YMR108W]

12. acetohydroxy acid isomeroreductase
   2-acetyllactic acid + H+ + NADPH -> (R)-2,3-dihydroxy-3-methylbutanoate + NADP(+)  (cytoplasm)
   Genes: ILV5 [YLR355C]

13. dihydroxy-acid dehydratase (2,3-dihydroxy-3-methylbutanoate)
   (R)-2,3-dihydroxy-3-methylbutanoate -> 3-methyl-2-oxobutanoate + H2O  (cytoplasm)
   Genes: ILV3 [YJR016C]

14. 2-isopropylmalate synthase
   3-methyl-2-oxobutanoate + acetyl-CoA + H2O -> 2-isopropylmalate + CoA + H+  (cytoplasm)
   Genes: LEU4 [YNL104C]

15. valine transaminase, mitochondiral
   2-oxoglutarate + L-valine <-> 3-methyl-2-oxobutanoate + L-glutamate  (cytoplasm)
   Genes: BAT1 [YHR208W]

16. (S)-Methylmalonate semialdehyde:NAD+ oxidoreductase
   H2O + NAD + (S)-Methylmalonate semialdehyde <-> 2 H+ + NADH + Methylmalonate  (cytoplasm)
   Genes: HFD1 [YMR110C]
   Note: added after new annotation (PR #142)

17. (2R,3S)-3-methylmalate:NAD+ oxidoreductase
   NAD + (2R,3S)-3-methylmalate -> 2-oxobutanoate + CO2 + NADH  (cytoplasm)
   Note: metabolites observed in metabolomics data (PR #156)